Pathway: Nitrogen metabolism - Methanocaldococcus lauensis SG7
KEGG pathway mesg00910
Organism: Methanocaldococcus lauensis SG7 (Prokaryotes > Archaea > Methanobacteriota > Methanocaldococcus)
Projected from a reference pathway through KEGG orthologs, so not all of it need apply to this organism.
Class: Metabolism > Energy metabolism

[Reactions]
  Nitrogen => Ammonia. 16 ATP + Nitrogen + 8 Reduced ferredoxin + 8 H+ + 16 H2O <=> 16 Orthophosphate + 16 ADP + 8 Oxidized ferredoxin + 2 Ammonia + Hydrogen (R05185, EC 1.18.6.1). Catalysed by nitrogenase iron protein NifH: nifH (MLAUSG7_0760).
  Ammonia => L-Glutamine. ATP + L-Glutamate + Ammonia <=> ADP + Orthophosphate + L-Glutamine (R00253, EC 6.3.1.2). Catalysed by glutamine synthetase: glnA (MLAUSG7_0822).
  CO2 => HCO3-. HCO3- + H+ <=> CO2 + H2O (R10092, EC 4.2.1.1). Catalysed by carbonic anhydrase: MLAUSG7_1466.
  Hydroxylamine => Ammonia. Ammonia + NAD+ + H2O <=> Hydroxylamine + NADH + H+ (R00143, EC 1.7.99.1). Catalysed by hydroxylamine reductase: hcp (MLAUSG7_0246).
